NAD/NADP-NADH/NADPH cytosolic interconversion (yeast) in an organism or community that the file does not name
Subsystem of filtered-Reactions.tbl (DriesClose/Validation-PaRMMoSaHN), a genome-scale metabolic model of an organism or community that the file does not name. It holds 17 reactions and 3 genes.

1. ATP:NAD+ 2'-phosphotransferase (rxn00077_c0), EC 2.7.1.23
   ATP + NAD -> H+ + ADP + NADP  (cytosol)
   Genes: MAHDIM_02465

2. ATP:NADH 2'-phosphotransferase (rxn00078_c0), EC 2.7.1.86, 2.7.1.96
   ATP + NADH -> H+ + ADP + NADPH  (cytosol)
   Genes: MAHDIM_02465

3. Isocitrate:NADP+ oxidoreductase (decarboxylating) (rxn00198_c0), EC 1.1.1.42
   NADP + Isocitrate -> CO2 + 2-Oxoglutarate + NADPH  (cytosol)
   Genes: MAHDIM_03780

4. D-glucose-6-phosphate:NADP+ 1-oxidoreductase (rxn00604_c0), EC 1.1.1.49
   NADP + D-glucose-6-phosphate <-> H+ + NADPH + 6-phospho-D-glucono-1-5-lactone  (cytosol)
   Genes: MAHDIM_12595

5. beta-D-Glucose-6-phosphate:NADP+ 1-oxoreductase (rxn01975_c0), EC 1.1.1.49
   NADP + beta-D-Glucose 6-phosphate <-> H+ + NADPH + 6-phospho-D-glucono-1-5-lactone  (cytosol)
   Genes: MAHDIM_12595

6. D-glucose-6-phosphate:NADP+ 1-oxidoreductase (rxn15072_c0), EC 1.1.1.49
   NADP + 6-O-phosphonato-alpha-D-glucopyranose <-> H+ + NADPH + 6-phospho-D-glucono-1-5-lactone  (cytosol)
   Genes: MAHDIM_12595

7. Isocitrate:NADP+ oxidoreductase (decarboxylating) (rxn01387_c0), EC 1.1.1.42
   NADP + Isocitrate <-> H+ + NADPH + Oxalosuccinate  (cytosol)
   Genes: MAHDIM_03780

8. oxalosuccinate carboxy-lyase (2-oxoglutarate-forming) (rxn00199_c0), EC 1.1.1.42
   H+ + Oxalosuccinate -> CO2 + 2-Oxoglutarate  (cytosol)
   Genes: MAHDIM_03780

9. Isocitrate:NADP+ oxidoreductase (rxn15278_c0), EC 1.1.1.42
   NADP + D-threo-Isocitric acid <-> H+ + NADPH + Oxalosuccinate  (cytosol)
   Genes: MAHDIM_03780

10. Isocitrate:NADP+ oxidoreductase (rxn15279_c0), EC 1.1.1.42
   NADP + D-erythro-Isocitric acid <-> H+ + NADPH + Oxalosuccinate  (cytosol)
   Genes: MAHDIM_03780

11. NAD kinase (GTP) (rxn10056_c0), EC 2.7.1.23
   NAD + GTP -> H+ + NADP + GDP  (cytosol)
   Genes: MAHDIM_02465

12. NAD kinase (dATP) (rxn10057_c0), EC 2.7.1.23
   NAD + dATP -> H+ + NADP + dADP  (cytosol)
   Genes: MAHDIM_02465

13. NAD kinase (dGTP) (rxn10058_c0), EC 2.7.1.23
   NAD + dGTP -> H+ + NADP + dGDP  (cytosol)
   Genes: MAHDIM_02465

14. NAD kinase (dCTP) (rxn10059_c0), EC 2.7.1.23
   NAD + dCTP -> H+ + NADP + dCDP  (cytosol)
   Genes: MAHDIM_02465

15. NAD kinase (dTTP) (rxn10060_c0), EC 2.7.1.23
   NAD + TTP -> H+ + NADP + dTDP  (cytosol)
   Genes: MAHDIM_02465

16. Isocitrate:NADP+ oxidoreductase (decarboxylating) (rxn15022_c0), EC 1.1.1.42
   NADP + D-threo-Isocitric acid -> CO2 + 2-Oxoglutarate + NADPH  (cytosol)
   Genes: MAHDIM_03780

17. Isocitrate:NADP+ oxidoreductase (decarboxylating) (rxn15023_c0), EC 1.1.1.42
   NADP + D-erythro-Isocitric acid -> CO2 + 2-Oxoglutarate + NADPH  (cytosol)
   Genes: MAHDIM_03780

Genes: MAHDIM_02465, MAHDIM_03780, MAHDIM_12595